Organism: Neisseria macacae ATCC 33926
Category: Metabolite Pathway / Metabolic
Propagated by homology from SMP0001056

Summary
Phospholipids are membrane components in E. coli. The major phospholipids of E. coli are phosphatidylethanolamine, phosphatidylglycerol, and cardiolipin. All phospholipids contain sn-glycerol-3-phosphate esterified with fatty acids at the sn-1 and sn-2 positions. The reaction starts from a glycerone phosphate (dihydroxyacetone phosphate) produced in glycolysis. The glycerone phosphate is transformed into an sn-glycerol 3-phosphate (glycerol 3 phosphate) by NADPH-driven glycerol-3-phosphate dehydrogenase. sn-Glycerol 3-phosphate is transformed to a 1-acyl-sn-glycerol 3-phosphate (lysophosphatidic acid). This can be achieved by an sn-glycerol-3-phosphate acyltransferase that interacts either with a long-chain acyl-CoA or with an acyl-[acp]. The 1-acyl-sn-glycerol 3-phosphate is transformed into a 1,2-diacyl-sn-glycerol 3-phosphate (phosphatidic acid) through a 1-acylglycerol-3-phosphate O-acyltransferase. This compound is then converted into a CPD-diacylglycerol through a CTP phosphatidate cytididyltransferase. CPD-diacylglycerol can be transformed either into an L-1-phosphatidylserine or an L-1-phosphatidylglycerol-phosphate through a phosphatidylserine synthase or a phosphatidylglycerophosphate synthase, respectively. The L-1-phosphatidylserine transforms into L-1-phosphatidylethanolamine through a phosphatidylserine decarboxylase. On the other hand, L-1-phosphatidylglycerol-phosphate gets transformed into an L-1-phosphatidyl-glycerol through a phosphatidylglycerophosphatase. These 2 products combine to produce a cardiolipin and an ethanolamine. The L-1 phosphatidyl-glycerol can also interact with cardiolipin synthase resulting in a glycerol and a cardiolipin.

Proteins
Glycerol-3-phosphate dehydrogenase [NAD(P)+]; 1-acylglycerol-3-phosphate O-acyltransferase; Phosphatidate cytidylyltransferase; Cardiolipin synthase; Phosphatidylserine decarboxylase proenzyme; CDP-diacylglycerol--glycerol-3-phosphate 3-phosphatidyltransferase; Phosphatidylglycerophosphatase A; Phospholipase; Pyruvate dehydrogenase

Genes in the diagram
gpsA, HMPREF9418_0802, plsC, cdsA2, cls, psd, pgsA, HMPREF9418_2333, pgpA, HMPREF9418_1167

Metabolites
acyl-[acp] ; a holo-[acyl-carrier protein]; Carbon dioxide; CDP-DG(14:0/16:1(9Z)); CDP-DG(14:0/18:1(9Z)); CL(14:0/16:1(9Z)/14:0/18:1(9Z)); Coenzyme A; Cytidine monophosphate; Cytidine triphosphate; Dihydroxyacetone phosphate; Ethanolamine; Glycerol; Glycerol 3-phosphate; Hydrogen Ion; L-Serine; LysoPA(14:0/0:0); NADP; NADPH; PA(14:0/16:1(9Z)); Palmitoleyl-CoA; PE(14:0/16:1(9Z)); PG(14:0/16:1(9Z)); PG(14:0/18:1(9Z)); PGP(14:0/18:1(9Z)); Phosphate; Phosphatidic Acid; Protein; PS(14:0/16:1(9Z)); Pyrophosphate; Tetradecanoyl-CoA ; Water

Reactions among these elements
1. LysoPA(14:0/0:0) + acyl-[acp]  => PA(14:0/16:1(9Z)) + a holo-[acyl-carrier protein]; enzyme: 1-acylglycerol-3-phosphate O-acyltransferase
2. PA(14:0/16:1(9Z)) + Hydrogen Ion + Cytidine triphosphate => Pyrophosphate + CDP-DG(14:0/16:1(9Z)); enzyme: Phosphatidate cytidylyltransferase
3. CDP-DG(14:0/18:1(9Z)) + Glycerol 3-phosphate => PGP(14:0/18:1(9Z)) + Hydrogen Ion + Cytidine monophosphate; enzyme: CDP-diacylglycerol--glycerol-3-phosphate 3-phosphatidyltransferase
4. PG(14:0/18:1(9Z)) + PG(14:0/16:1(9Z)) => Glycerol + CL(14:0/16:1(9Z)/14:0/18:1(9Z)); enzyme: cardiolipin synthase
5. LysoPA(14:0/0:0) + Palmitoleyl-CoA => Coenzyme A + PA(14:0/16:1(9Z)); enzyme: 1-acylglycerol-3-phosphate O-acyltransferase

Pathway: Phospholipid Biosynthesis CL(14:0/16:1(9Z)/14:0/18:1(9Z)) (SMP0647267)